Oxidative phosphorylation - Chlamydia trachomatis E/SotonE4
KEGG pathway ctre00190
Organism: Chlamydia trachomatis E/SotonE4 (Prokaryotes > Bacteria > Chlamydiota > Chlamydia)
Projected from a reference pathway through KEGG orthologs, so not all of it need apply to this organism.
Class: Metabolism > Energy metabolism

[Reactions]
  Succinate + Quinone => Fumarate + Hydroquinone. Quinone + Succinate <=> Hydroquinone + Fumarate (R02164, EC 1.3.5.1). Catalysed by succinate dehydrogenase flavoprotein subunit: SOTONE4_00624; succinate dehydrogenase iron-sulfur subunit: SOTONE4_00623; succinate dehydrogenase cytochrome b subunit: SOTONE4_00626.

[Other genes on the map]
  SOTONE4_00014: cytochrome bd-II oxidase subunit 1 [K00425; EC 7.1.1.7]
  SOTONE4_00015: cytochrome bd-II oxidase subunit 2 [K00426; EC 7.1.1.7]
  SOTONE4_00316: V-type ATP synthase subunit A [K02117; EC 7.1.2.2, 7.2.2.1]
  SOTONE4_00315: V-type ATP synthase subunit B [K02118]
  SOTONE4_00314: V-type ATP synthase subunit D [K02120]
  SOTONE4_00318: V-type ATP synthase subunit E [K02121]
  SOTONE4_00313: V-type ATP synthase subunit I [K02123]
  SOTONE4_00312: V-type ATP synthase subunit K [K02124]
  SOTONE4_00824: inorganic pyrophosphatase [K01507; EC 3.6.1.1]
